Phenylalanine metabolism in Pluralibacter gergoviae
Subsystem of KBase model GCF_000757785.1, a genome-scale metabolic model of Pluralibacter gergoviae. It holds 13 reactions and 16 genes.
The model file names no subsystems; reactions are grouped by the subsystem or pathway that their identifiers have in BiGG, VMH, KEGG or MetaCyc, so a group may be only a fragment of its pathway.

1. acetaldehyde:NAD+ oxidoreductase (CoA-acetylating) (rxn00171_c0), EC 1.2.1.10
   NAD + CoA + Acetaldehyde <-> NADH + Acetyl-CoA + H+  (cytosol)
   Genes: LG71_RS11660 and LG71_RS14850

2. 3-(2-hydroxyphenyl)propanoate,NADH2:oxygen oxidoreductase(3-hydroxylating) (rxn02416_c0), EC 1.14.13.4
   NADH + O2 + H+ + Melilotate -> H2O + NAD + 2,3-Dihydroxyphenylpropanoate  (cytosol)
   Genes: LG71_RS09435

3. 2-Hydroxy-6-oxonona-2,4-diene-1,9-dioate succinylhydrolase (rxn01895_c0), EC 3.7.1.-, 3.7.1.14
   H2O + 2-Hydroxy-6-oxonona-2,4-diene-1,9-dioate -> Succinate + H+ + Oxopent-4-enoate  (cytosol)
   Genes: LG71_RS09425

4. 2-oxopent-4-enoate hydratase (rxn01893_c0), EC 4.2.1.80
   H2O + Oxopent-4-enoate -> 4-Hydroxy-2-oxovalerate  (cytosol)
   Genes: LG71_RS09420

5. 4-hydroxy-2-oxopentanoate pyruvate-lyase (acetaldehyde-forming) (rxn00540_c0), EC 4.1.3.39
   Pyruvate + Acetaldehyde <-> 4-Hydroxy-2-oxovalerate  (cytosol)
   Genes: LG71_RS11995 and LG71_RS09410

6. 2-hydroxy-6-ketononotrienedioate hydrolase (rxn04604_c0), EC 3.7.1.-, 3.7.1.14
   H2O + 2-Hydroxy-6-ketononatrienedioate -> H+ + Fumarate + Oxopent-4-enoate  (cytosol)
   Genes: LG71_RS09425

7. (S)-3-hydroxyacyl-CoA:NAD+ oxidoreductase (rxn04750_c0), EC 1.1.1.157, 1.1.1.35
   NAD + 4 H+ + (3S)-3-Hydroxyadipyl-CoA <-> NADH + 3-Oxoadipyl-CoA  (cytosol)
   Genes: LG71_RS05165 and LG71_RS08950 and LG71_RS14095 and LG71_RS11340

8. Phenylacetaldehyde:NAD+ oxidoreductase (rxn01840_c0), EC 1.2.1.39, 1.2.1.5
   H2O + NAD + alpha-Tolualdehyde <-> NADH + H+ + PACT  (cytosol)
   Genes: LG71_RS17525

9. Phenylacetate:CoA ligase (rxn01842_c0), EC 6.2.1.30
   ATP + CoA + PACT -> PPi + AMP + 2 H+ + Phenylacetyl-CoA  (cytosol)
   Genes: LG71_RS17440

10. (2E)-3-(3-hydroxyphenyl)prop-2-enoate,NADH:oxygen oxidoreductase (2-hydroxylating) (rxn04602_c0), EC 1.14.13.127
   NADH + O2 + H+ + 3-Coumaric acid -> H2O + NAD + 2,3-dihydroxicinnamic acid  (cytosol)
   Genes: LG71_RS09435

11. 3-(3-hydroxyphenyl)propanoate,NADH:oxygen oxidoreductase (2-hydroxylating) (rxn04601_c0), EC 1.14.13.127
   NADH + O2 + H+ + Dihydro-3-coumaric acid -> H2O + NAD + 2,3-Dihydroxyphenylpropanoate  (cytosol)
   Genes: LG71_RS09435

12. L-Phenylalanine:2-oxoglutarate aminotransferase (rxn00493_c0), EC 2.6.1.1, 2.6.1.5, 2.6.1.57
   2-Oxoglutarate + L-Phenylalanine <-> L-Glutamate + Phenylpyruvate  (cytosol)
   Genes: LG71_RS05520 or LG71_RS12840

13. Phenylpyruvate:oxygen oxidoreductase (hydroxylating,decarboxylating) (rxn00999_c0), EC 1.13.11.27
   O2 + Phenylpyruvate -> CO2 + 2-Hydroxyphenylacetate  (cytosol)
   Genes: LG71_RS15135